One subsystem of Path2Models BMID000000142673, a genome-scale metabolic model of Listeria monocytogenes Finland 1998: 17 reactions and 18 genes.
The model assigns no subsystems; reactions are grouped by the KEGG pathway of their KEGG reaction, so a group may be only a fragment of its pathway. Arrows are two-way because the pipeline did not curate directions.

1. ATP:L-aspartate 4-phosphotransferase, EC 2.7.2.4
   ATP + L-aspartate(1-) <=> 4-phosphonato-L-aspartic acid(2-) + ADP  (intracellular)
   Genes: LMLG_1023 or LMLG_1688 or LMLG_2657

2. L-Aspartate-4-semialdehyde:NADP+ oxidoreductase (phosphorylating), EC 1.2.1.11
   H(+) + 4-phosphonato-L-aspartic acid(2-) + NADPH <=> L-aspartate 4-semialdehyde + NADP(+) + phosphate  (intracellular)
   Genes: LMLG_1687

3. L-Homoserine:NAD+ oxidoreductase, EC 1.1.1.3
   H(+) + NADH(2-) + L-aspartate 4-semialdehyde <=> L-homoserine zwitterion + NAD(+)  (intracellular)
   Genes: LMLG_2766

4. L-homoserine:NADP+ oxidoreductase, EC 1.1.1.3
   H(+) + L-aspartate 4-semialdehyde + NADPH <=> L-homoserine zwitterion + NADP(+)  (intracellular)
   Genes: LMLG_2766

5. 2,3,4,5-Tetrahydrodipicolinate:NADP+ oxidoreductase, EC 1.3.1.26
   H(+) + NADPH + (S)-2,3-dihydrodipicolinate <=> (S)-2,3,4,5-tetrahydrodipicolinate(2-) + NADP(+)  (intracellular)
   Genes: LMLG_2281

6. LysW-gamma-L-alpha-aminoadipate 6-semialdehyde:NADP+ 6-oxidoreductase (phosphorylating), EC 1.2.1.-
   H(+) + LysW-gamma-L-alpha-aminoadipyl 6-phosphate + NADPH <=> 2 H(+) + LysW-gamma-L-alpha-aminoadipate 6-semialdehyde + NADP(+) + phosphate  (intracellular)
   Genes: LMLG_0158

7. 2,3,4,5-Tetrahydrodipicolinate:NAD+ oxidoreductase, EC 1.3.1.26
   H(+) + NADH(2-) + (S)-2,3-dihydrodipicolinate <=> (S)-2,3,4,5-tetrahydrodipicolinate(2-) + NAD(+)  (intracellular)
   Genes: LMLG_2281

8. Acetyl-CoA:L-2,3,4,5-tetrahydrodipicolinate N2-acetyltransferase, EC 2.3.1.89
   H2O + acetyl-CoA(4-) + (S)-2,3,4,5-tetrahydrodipicolinate(2-) <=> CoA + (S)-2-acetamido-6-oxopimelate(2-)  (intracellular)
   Genes: LMLG_2799

9. R04467, EC 2.6.1.-
   (S)-2-acetamido-6-oxopimelate(2-) + L-glutamate <=> N-acetyl-LL-2,6-diaminopimelate(1-) + 2-oxoglutarate  (intracellular)
   Genes: LMLG_2804

10. N6-Acetyl-LL-2,6-diaminoheptanedioate amidohydrolase, EC 3.5.1.47
   acetate + (2S,6S)-2,6-diaminopimelic acid dizwitterion <=> N-acetyl-LL-2,6-diaminopimelate(1-) + H2O  (intracellular)
   Genes: LMLG_2798

11. L-aspartate-4-semialdehyde hydro-lyase [adding pyruvate and cyclizing; (2S,4S)-4-hydroxy-2,3,4,5-tetrahydrodipicolinate-forming], EC 4.3.3.-, 4.3.3.7
   pyruvate + L-aspartate 4-semialdehyde <=> H(+) + H2O + (4S)-4-hydroxy-2,3,4,5-tetrahydro-(2S)-dipicolinate  (intracellular)
   Genes: LMLG_1689

12. UDP-N-acetylmuramoyl-L-alanyl-D-glutamyl-meso-2,6-diaminoheptanedioate:D-alanyl-D-alanine ligase(ADP-forming), EC 6.3.2.10, 6.3.2.15
   H(+) + UDP-N-acetylmuramoyl-L-alanyl-D-glutamyl-6-carboxy-L-lysyl-D-alanyl-D-alanine + ADP + phosphate <=> UDP-N-acetylmuramoyl-L-alanyl-D-gamma-glutamyl-meso-2,6-diaminoheptanedioate(4-) + ATP + D-alanyl-D-alanine  (intracellular)
   Genes: LMLG_1341

13. UDP-N-acetylmuramoyl-L-alanyl-D-glutamate:(L)-meso-2,6-diaminoheptanedioate gamma-ligase (ADP-forming), EC 6.3.2.13
   H(+) + UDP-N-acetylmuramoyl-L-alanyl-D-gamma-glutamyl-meso-2,6-diaminoheptanedioate(4-) + ADP + phosphate <=> ATP + meso-2,6-diaminopimelic acid dizwitterion + UDP-N-acetylmuramoyl-L-alanyl-D-glutamate(4-)  (intracellular)
   Genes: LMLG_0392

14. LL-2,6-Diaminoheptanedioate 2-epimerase, EC 5.1.1.7
   (2S,6S)-2,6-diaminopimelic acid dizwitterion <=> meso-2,6-diaminopimelic acid dizwitterion  (intracellular)
   Genes: LMLG_0413

15. meso-2,6-diaminoheptanedioate carboxy-lyase (L-lysine-forming), EC 4.1.1.20
   H(+) + meso-2,6-diaminopimelic acid dizwitterion <=> CO(2) + L-lysinium(1+)  (intracellular)
   Genes: LMLG_0479

16. N-Succinyl-LL-2,6-diaminoheptanedioate amidohydrolase, EC 3.5.1.18
   succinate(2-) + (2S,6S)-2,6-diaminopimelic acid dizwitterion <=> N-(3-carboxylatopropionyl)-LL-2,6-diaminopimelate(2-) + H2O  (intracellular)
   Genes: LMLG_0788 or LMLG_1141

17. 2-Hydroxybutane-1,2,4-tricarboxylate hydro-lyase, EC 4.2.1.114, 4.2.1.36, 4.2.1.79
   H2O + but-1-ene-1,2,4-tricarboxylate <=> (2R)-homocitrate  (intracellular)
   Genes: LMLG_1162

Genes: LMLG_1023, LMLG_1688, LMLG_2657, LMLG_1687, LMLG_2766, LMLG_1341, LMLG_1689, LMLG_2281, LMLG_2799, LMLG_2804, LMLG_2798, LMLG_0788, LMLG_1141, LMLG_0413, LMLG_0479, LMLG_0392, LMLG_1162, LMLG_0158

Subsystem: Lysine biosynthesis